AGORA2 Escherichia coli TW15901: Drug metabolism
Organism: Escherichia coli TW15901
184 reactions and 3 genes.

1. 1-hydroxy S-ibuprofen beta-glucuronidase
   1-hydroxy S-ibuprofen-glucuronide + H2O => 1-hydroxy S-ibuprofen + D-glucuronate + H+  (cytosol)
   Genes: 1005562.3.1902_56.peg

2. 1-OH-midazolam-glucuronide beta-glucuronidase
   1-OH-midazolam-glucuronide + H2O => 1-OH-midazolam + D-glucuronate  (cytosol)
   Genes: 1005562.3.1902_56.peg

3. 2-hydroxy-atorvastatin-acyl-glucuronide beta-glucuronidase
   2-hydroxy-atorvastatin-acyl-glucuronide + H2O => 2-hydroxy-atorvastatin-acid / ortho-hydroxy-atorvastatin acid + D-glucuronate + H+  (cytosol)
   Genes: 1005562.3.1902_56.peg

4. 2-hydroxy-atorvastatin-lactone-glucuronide beta-glucuronidase
   2-hydroxy-atorvastatin-lactone-glucuronide + H2O => 2-hydroxy-atorvastatin-lactone / ortho-hydroxy-atorvastatin lactone + D-glucuronate  (cytosol)
   Genes: 1005562.3.1902_56.peg

5. 2-hydroxy-S-ibuprofen beta-glucuronidase
   2-hydroxy S-ibuprofen-glucuronide + H2O => 2-hydroxy-S-ibuprofen + D-glucuronate + H+  (cytosol)
   Genes: 1005562.3.1902_56.peg

6. 2-Hydroxy Carbamazepine Glucuronide beta-glucuronidase
   2-Hydroxy Carbamazepine Glucuronide + H2O => 2-Hydroxycarbamazepine + D-glucuronate  (cytosol)
   Genes: 1005562.3.1902_56.peg

7. 2-Hydroxymetronidazole Glucuronide beta-glucuronidase
   2-Hydroxymetronidazole Glucuronide + H2O => 2-Hydroxymetronidazole + D-glucuronate  (cytosol)
   Genes: 1005562.3.1902_56.peg

8. 3-hydroxy S-ibuprofen beta-glucuronidase
   3-hydroxy S-ibuprofen-glucuronide + H2O => 3-hydroxy S-ibuprofen + D-glucuronate + H+  (cytosol)
   Genes: 1005562.3.1902_56.peg

9. 3-Hydroxy Carbamazepine Glucuronide beta-glucuronidase
   3-Hydroxy Carbamazepine Glucuronide + H2O => 3-Hydroxycarbamazepine + D-glucuronate  (cytosol)
   Genes: 1005562.3.1902_56.peg

10. 3-Hydroxydesloratadine Glucuronide beta-glucuronidase
   3-Hydroxydesloratadine Glucuronide + H2O => 3-Hydroxydesloratadine + D-glucuronate  (cytosol)
   Genes: 1005562.3.1902_56.peg

11. 3-Hydroxy N-Desethylamiodarone Glucuronide (3-Hydroxy_MDEA_Glc) (M15) beta-glucuronidase
   3-Hydroxy N-Desethylamiodarone Glucuronide (3-Hydroxy_MDEA_Glc) (M15) + H2O => 3-Hydroxy N-Desethylamiodarone (3-Hydroxy_MDEA) (M8) + D-glucuronate  (cytosol)
   Genes: 1005562.3.1902_56.peg

12. 3-Hydroxymorphinan O-Glucuronide beta-glucuronidase
   3-Hydroxymorphinan O-Glucuronide + H2O => 3-Hydroxymorphinan + D-glucuronate  (cytosol)
   Genes: 1005562.3.1902_56.peg

13. 4-Dehydroxytempol 1-O-Glucuronide beta-glucuronidase
   4-Dehydroxytempol 1-O-Glucuronide + H2O => 4-Dehydroxytempol + D-glucuronate + H+  (cytosol)
   Genes: 1005562.3.1902_56.peg

14. 4-OH-midazolam-glucuronide beta-glucuronidase
   4-OH-midazolam-glucuronide + H2O => 4-OH-midazolam + D-glucuronate  (cytosol)
   Genes: 1005562.3.1902_56.peg

15. 4-Hydroxydiclofenac Glucuronide beta-glucuronidase
   4-Hydroxydiclofenac Glucuronide + H2O => 4-Hydroxydiclofenac + D-glucuronate + H+  (cytosol)
   Genes: 1005562.3.1902_56.peg

16. 4-Hydroxybenzyl Ketoprofen Glucuronide beta-glucuronidase
   4-Hydroxybenzyl Ketoprofen Glucuronide + H2O => 4-Hydroxybenzyl Ketoprofen + D-glucuronate + H+  (cytosol)
   Genes: 1005562.3.1902_56.peg

17. 4-Hydroxy Levamisole Glucuronide beta-glucuronidase
   4-Hydroxy Levamisole Glucuronide + H2O => 4-Hydroxy Levamisole (M1) + D-glucuronate  (cytosol)
   Genes: 1005562.3.1902_56.peg

18. 4-Hydroxymethamphetamine Glucuronide beta-glucuronidase
   4-Hydroxymethamphetamine Glucuronide + H2O => 4-Hydroxymethamphetamine + D-glucuronate + H+  (cytosol)
   Genes: 1005562.3.1902_56.peg

19. 4-Hydroxypropranolol Glucuronide beta-glucuronidase
   4-Hydroxypropranolol Glucuronide + H2O => 4-Hydroxypropanolol + D-glucuronate  (cytosol)
   Genes: 1005562.3.1902_56.peg

20. 4-Hydroxy Triazolam Glucuronide beta-glucuronidase
   4-Hydroxy Triazolam Glucuronide + H2O => 4-Hydroxytriazolam + D-glucuronate  (cytosol)
   Genes: 1005562.3.1902_56.peg

21. 4-Hydroxyvoriconazole Glucuronide beta-glucuronidase
   4-Hydroxyvoriconazole Glucuronide + H2O => 4-Hydroxyvoriconazole + D-glucuronate + H+  (cytosol)
   Genes: 1005562.3.1902_56.peg

22. 5-hydroxy-fluvastatin-glucuronide beta-glucuronidase
   5-hydroxy-fluvastatin-glucuronide + H2O => 5-hydroxy-fluvastatin + D-glucuronate  (cytosol)
   Genes: 1005562.3.1902_56.peg

23. 5-Hydroxy-Sulfapyridine-O-Glucuronide beta-glucuronidase
   5-Hydroxy-Sulfapyridine-O-Glucuronide + H2O => 5-Hydroxy-Sulfapyridine + D-glucuronate + H+  (cytosol)
   Genes: 1005562.3.1902_56.peg

24. 6-beta-OH-gliclazide-glucuronide beta-glucuronidase
   6-beta-OH-gliclazide-glucuronide + H2O => 6-beta-OH-gliclazide + D-glucuronate  (cytosol)
   Genes: 1005562.3.1902_56.peg

25. 6-hydroxy-fluvastatin-glucuronide beta-glucuronidase
   6-hydroxy-fluvastatin-glucuronide + H2O => 6-hydroxy-fluvastatin + D-glucuronate  (cytosol)
   Genes: 1005562.3.1902_56.peg

26. 7-beta-OH-gliclazide beta-glucuronidase
   7-beta-OH-gliclazide-glucuronide + H2O => 7-beta-OH-gliclazide + D-glucuronate  (cytosol)
   Genes: 1005562.3.1902_56.peg

27. 7-hydroxy-Efavirenz Glucuronide beta-glucuronidase
   7-hydroxy-Efavirenz Glucuronide + H2O => 7-hydroxy-Efavirenz + D-glucuronate + H+  (cytosol)
   Genes: 1005562.3.1902_56.peg

28. 8 14-Dihydroxyefavirenz Glucuronide beta-glucuronidase
   8,14-Dihydroxyefavirenz Glucuronide + H2O => 8,14-Dihydroxyefavirenz + D-glucuronate + H+  (cytosol)
   Genes: 1005562.3.1902_56.peg

29. 8-hydroxy-Efavirenz Glucuronide beta-glucuronidase
   8-hydroxy-Efavirenz Glucuronide + H2O => 8-hydroxy-Efavirenz + D-glucuronate + H+  (cytosol)
   Genes: 1005562.3.1902_56.peg

30. 5-aminosalicylic acid acetylation
   5-Aminosalicylic Acid (Mesalamine) + Acetyl-CoA => N-Acetyl-5-Aminosalicylic Acid + CoA  (cytosol)
   Genes: 1005562.3.1745_48.peg

31. Acetaminophen glucuronide beta-glucuronidase
   Acetaminophen glucuronide + H2O => acetaminophen/ paracetamol + D-glucuronate  (cytosol)
   Genes: 1005562.3.1902_56.peg

32. Acetaminophen Glucuronide beta-glucuronidase
   Acetaminophen Glucuronide + H2O => acetaminophen/ paracetamol + D-glucuronate  (cytosol)
   Genes: 1005562.3.1902_56.peg

33. Acetyl 4-Aminobenzoylglycine Glucuronide beta-glucuronidase
   Acetyl 4-Aminobenzoylglycine Glucuronide + H2O => Acetyl 4-Aminobenzoylglycine + D-glucuronate  (cytosol)
   Genes: 1005562.3.1902_56.peg

34. Glycerone Phosphate Phosphohydrolase (Fostamatinib), periplasmatic
   O2 [periplasm] + R788 (Fostamatinib) [periplasm] => CO2 [periplasm] + H+ [cytosol] + phosphate [cytosol] + R406 [periplasm]

35. 4-Hydroxyalprazolam Glucuronide beta-glucuronidase
   4-Hydroxyalprazolam Glucuronide + H2O => 4-Hydroxyalprazolam + D-glucuronate  (cytosol)
   Genes: 1005562.3.1902_56.peg

36. Alpha-Hydroxyalprazolam Glucuronide beta-glucuronidase
   Alpha-Hydroxyalprazolam Glucuronide + H2O => Alpha-Hydroxyalprazolam + D-glucuronate  (cytosol)
   Genes: 1005562.3.1902_56.peg

37. Desmethylalfentanil Glucuronide (AM14 Glucuronide) beta-glucuronidase
   Desmethylalfentanil Glucuronide (AM14 Glucuronide) + H2O => Desmethylalfentanil (AM14) + D-glucuronate + H+  (cytosol)
   Genes: 1005562.3.1902_56.peg

38. AM1c-glucuronide (cyclosporine) beta-glucuronidase
   AM1c-glucuronide (cyclosporine) + H2O => AM1c (cyclosporine) + D-glucuronate  (cytosol)
   Genes: 1005562.3.1902_56.peg

39. N-(4-Hydroxyphenyl)Propanamide Glucuronide (AM5 Glucuronide) beta-glucuronidase
   N-(4-Hydroxyphenyl)Propanamide Glucuronide (AM5 Glucuronide) + H2O => N-(4-Hydroxyphenyl)Propanamide (AM5) + D-glucuronate + H+  (cytosol)
   Genes: 1005562.3.1902_56.peg

40. Desmethylnoralfentanil Glucuronide (AM6 Glucuronide) beta-glucuronidase
   Desmethylnoralfentanil Glucuronide (AM6 Glucuronide) + H2O => Desmethylnoralfentanil (AM6) + D-glucuronate + H+  (cytosol)
   Genes: 1005562.3.1902_56.peg

41. Carboxylamiodarone Glucuronide (M19) beta-glucuronidase
   Carboxylamiodarone Glucuronide (M19) + H2O => Carboxylamiodarone (M12) + D-glucuronate + H+  (cytosol)
   Genes: 1005562.3.1902_56.peg

42. Amiodarone Glucuronide (M16) beta-glucuronidase
   Amiodarone Glucuronide (M16) + H2O => Amiodarone + D-glucuronate + H+  (cytosol)
   Genes: 1005562.3.1902_56.peg

43. Amantadine M6 Glucuronide beta-glucuronidase
   Amantadine M6 Glucuronide + H2O => Oxidation Product Of M3 M6 + D-glucuronate  (cytosol)
   Genes: 1005562.3.1902_56.peg

44. 4-Aminobenzoylglycine Glucuronide beta-glucuronidase
   4-Aminobenzoylglycine Glucuronide + H2O => 4-Aminobenzoylglycine + D-glucuronate  (cytosol)
   Genes: 1005562.3.1902_56.peg

45. atorvastatin-acyl-glucuronide / G2 beta-glucuronidase
   atorvastatin-acyl-glucuronide / G2 => atorvastatin-lactone + D-glucuronate  (cytosol)
   Genes: 1005562.3.1902_56.peg

46. atorvastatin-ether-glucuronide -G1 beta-glucuronidase
   atorvastatin-ether-glucuronide -G1 + 2 H2O => atorvastatin-acid + 2 D-glucuronate  (cytosol)
   Genes: 1005562.3.1902_56.peg

47. atorvastatin-lactone-ether-glucuronide / G3 beta-glucuronidase
   atorvastatin-lactone-ether-glucuronide / G3 + H2O => atorvastatin-lactone + D-glucuronate  (cytosol)
   Genes: 1005562.3.1902_56.peg

48. Bis-(P-Hydroxy-Phenyl)-Pyridyl-2-Methane Glucuronide beta-glucuronidase
   Bis-(P-Hydroxy-Phenyl)-Pyridyl-2-Methane Glucuronide + H2O => (Bis-(P-Hydroxyphenyl)-Pyridyl-2-Methane + D-glucuronate + H+  (cytosol)
   Genes: 1005562.3.1902_56.peg

49. BILR M10 beta-glucuronidase
   BILR M10 + H2O => BILR 355 + D-glucuronate + H+  (cytosol)
   Genes: 1005562.3.1902_56.peg

50. BILR M12 beta-glucuronidase
   BILR M12 + H2O => BILR M7 + D-glucuronate + H+  (cytosol)
   Genes: 1005562.3.1902_56.peg

51. BILR M15 beta-glucuronidase
   BILR M15 + H2O => BILR M14 + D-glucuronate + H+  (cytosol)
   Genes: 1005562.3.1902_56.peg

52. BILR M16 beta-glucuronidase
   BILR M16 + H2O => BILR 355 + D-glucuronate + H+  (cytosol)
   Genes: 1005562.3.1902_56.peg

53. Bosentan Glucuronide beta-glucuronidase
   Bosentan Glucuronide + H2O => Bosentan + D-glucuronate + H+  (cytosol)
   Genes: 1005562.3.1902_56.peg

54. Benzoic Acid Glucuronide beta-glucuronidase
   Benzoic Acid Glucuronide + H2O => benzoate + D-glucuronate + H+  (cytosol)
   Genes: 1005562.3.1902_56.peg

55. Chloramphenicol Microbiota nitroreduction, periplasmatic
   Chloramphenicol [periplasm] + H+ [cytosol] + NADPH [cytosol] <=> H2O [cytosol] + NADP+ [cytosol] + Nitrosochloramphenicol [periplasm]

56. S-carboxy ibuprofen beta-glucuronidase
   S-carboxy ibuprofen glucuronide + H2O => S-carboxy ibuprofen + D-glucuronate + H+  (cytosol)
   Genes: 1005562.3.1902_56.peg

57. Carbamazepine Glucuronide beta-glucuronidase
   Carbamazepine Glucuronide + H2O => Carbamazepine + D-glucuronate  (cytosol)
   Genes: 1005562.3.1902_56.peg

58. Cytochrome Cbb3 oxidase (Ubiquinol), periplasmatic
   4 H+ [cytosol] + 0.5 O2 [cytosol] + Ubiquinol-8 [cytosol] => H2O [cytosol] + 4 H+ [periplasm] + Ubiquinone-8 [cytosol]

59. CD6168 Glucuronide beta-glucuronidase
   CD6168 Glucuronide + H2O => CD6168 + D-glucuronate + 2 H+  (cytosol)
   Genes: 1005562.3.1902_56.peg

60. Chloramphenicol 3-Glucuronide beta-glucuronidase
   Chloramphenicol 3-Glucuronide + H2O => Chloramphenicol + D-glucuronate  (cytosol)
   Genes: 1005562.3.1902_56.peg

61. Carboxycelecoxib Glucuronide beta-glucuronidase
   Carboxycelecoxib Glucuronide + H2O => Carboxycelecoxib + D-glucuronate + H+  (cytosol)
   Genes: 1005562.3.1902_56.peg

62. Celecoxib Glucuronide beta-glucuronidase
   Celecoxib Glucuronide + H2O => Celecoxib + D-glucuronate  (cytosol)
   Genes: 1005562.3.1902_56.peg

63. Clopidogrel Acyl-Beta-D-Glucuronide beta-glucuronidase
   Clopidogrel Acyl-Beta-D-Glucuronide + H2O => Clopidogrel Carboxylic Acid + D-glucuronate  (cytosol)
   Genes: 1005562.3.1902_56.peg

64. cerivastatin-M1-glucuronide beta-glucuronidase
   cerivastatin-M1-glucuronide + H2O => cerivastatin-M1 + D-glucuronate  (cytosol)
   Genes: 1005562.3.1902_56.peg

65. cerivastatin-M23-glucuronide beta-glucuronidase
   cerivastatin-M23-glucuronide + H2O => cerivastatin-M23 + D-glucuronate  (cytosol)
   Genes: 1005562.3.1902_56.peg

66. Clonazepam Microbiota nitroreduction, periplasmatic
   Clonazepam [periplasm] + 3 H+ [cytosol] + 3 NADPH [cytosol] <=> 7-Aminoclonazepam [periplasm] + 2 H2O [cytosol] + 3 NADP+ [cytosol]

67. Deaminated Amiodarone Glucuronide (M14) beta-glucuronidase
   Deaminated Amiodarone Glucuronide (M14) + H2O => Deaminated Amiodarone (M5) + D-glucuronate  (cytosol)
   Genes: 1005562.3.1902_56.peg

68. Diclofenac Acyl Glucuronide beta-glucuronidase
   Diclofenac Acyl Glucuronide + H2O => Diclofenac + D-glucuronate + H+  (cytosol)
   Genes: 1005562.3.1902_56.peg

69. Di-N-Desethylamiodarone Glucuronide Conjugate (DDEA_Glc) beta-glucuronidase
   Di-N-Desethylamiodarone Glucuronide Conjugate (DDEA_Glc) + H2O => Di-N-Desethylamiodarone (DDEA) + D-glucuronate  (cytosol)
   Genes: 1005562.3.1902_56.peg

70. Desmethylastemozole Glucuronide beta-glucuronidase
   Desmethylastemozole Glucuronide + H2O => Desmethylastemizole + D-glucuronate  (cytosol)
   Genes: 1005562.3.1902_56.peg

71. Digoxin 16-Glucuronide beta-glucuronidase
   Digoxin 16-Glucuronide + H2O => Digoxin + D-glucuronate + H+  (cytosol)
   Genes: 1005562.3.1902_56.peg

72. Deleobuvir Glucuronide beta-glucuronidase
   Deleobuvir Glucuronide + H2O => Deleobuvir + D-glucuronate + 2 H+  (cytosol)
   Genes: 1005562.3.1902_56.peg

73. Donepezil Metabolite M11 beta-glucuronidase
   Donepezil Metabolite M11 + H2O => 6-O-Desmethyldonepezil + D-glucuronate  (cytosol)
   Genes: 1005562.3.1902_56.peg

74. Donepezil Metabolite M12 beta-glucuronidase
   Donepezil Metabolite M12 + H2O => 5-O-Desmethyl Donepezil + D-glucuronate  (cytosol)
   Genes: 1005562.3.1902_56.peg

75. Donepezil Metabolite M13 beta-glucuronidase
   Donepezil Metabolite M13 + H2O => Donepezil Metabolite M9 + D-glucuronate  (cytosol)
   Genes: 1005562.3.1902_56.peg

76. Donepezil Metabolite M14 beta-glucuronidase
   Donepezil Metabolite M14 + H2O => Donepezil Metabolite M9 + D-glucuronate  (cytosol)
   Genes: 1005562.3.1902_56.peg

77. Etravarine Dihydroxylated Glucuronide beta-glucuronidase
   Etravarine Dihydroxylated Glucuronide + H2O => Etravarine Dihydroxylated (M4, M5, M6) + D-glucuronate + H+  (cytosol)
   Genes: 1005562.3.1902_56.peg

78. Dihydroxyvoriconazole Glucuronide beta-glucuronidase
   Dihydroxyvoriconazole Glucuronide + H2O => Dihydroxyvoriconazole + D-glucuronate + H+  (cytosol)
   Genes: 1005562.3.1902_56.peg

79. Dextrorphan O-Glucuronide beta-glucuronidase
   Dextrorphan O-Glucuronide + H2O => Dextrorphan + D-glucuronate + H+  (cytosol)
   Genes: 1005562.3.1902_56.peg

80. Efavirenz Glucuronide beta-glucuronidase
   Efavirenz Glucuronide + H2O => Efavirenz + D-glucuronate + H+  (cytosol)
   Genes: 1005562.3.1902_56.peg

81. Eltrombopag Glucuronide (M2) beta-glucuronidase
   Eltrombopag Glucuronide (M2) + H2O => Eltrombopag + D-glucuronate + H+  (cytosol)
   Genes: 1005562.3.1902_56.peg

82. Eltrombopag M4 (Glucuronide Conjugate) beta-glucuronidase
   Eltrombopag M4 (Glucuronide Conjugate) + H2O => D-glucuronate + H+ + Sb_Y (Intermediate Of M4)  (cytosol)
   Genes: 1005562.3.1902_56.peg

83. Estradiol-17-glucuronide beta-glucuronidase
   17beta-estradiol 3-glucosiduronic acid + H2O => Estradiol c + D-glucuronate + H+  (cytosol)
   Genes: 1005562.3.1902_56.peg

84. Estriol-16-glucuronide beta-glucuronidase
   16-Glucuronide-estriol + H2O => Estriol c + D-glucuronate + H+  (cytosol)
   Genes: 1005562.3.1902_56.peg

85. Estrone-3-glucuronide beta-glucuronidase
   estrone 3-glucosiduronic acid + H2O => Estrone cytosol + D-glucuronate + H+  (cytosol)
   Genes: 1005562.3.1902_56.peg

86. Ezetimibe Glucuronide beta-glucuronidase
   Ezetimibe Glucuronide + H2O => Ezetimibe + D-glucuronate  (cytosol)
   Genes: 1005562.3.1902_56.peg

87. Cytosine Deaminase (5-Fluorocytosine)
   5-Fluorocytosine + H2O + H+ => 5-Fluorouracil + Ammonium  (cytosol)
   Genes: 1005562.3.359.peg

88. Cytosine Deaminase (5-Fluorocytosine), periplasmatic
   5-Fluorocytosine + H2O + H+ => 5-Fluorouracil + Ammonium  (periplasm)

89. fluvstatin-glucuronide beta-glucuronidase
   fluvstatin-glucuronide + H2O => fluvastatin + D-glucuronate  (cytosol)
   Genes: 1005562.3.1902_56.peg

90. des-isopropyl-dihydro-fluvastatin-tetranor-glucuronide beta-glucuronidase
   des-isopropyl-dihydro-fluvastatin-tetranor-glucuronide + H2O => des-isopropyl-dihydro-fluvastatin-tetranor + D-glucuronate  (cytosol)
   Genes: 1005562.3.1902_56.peg

91. Galantamine Glucuronide beta-glucuronidase
   Galantamine Glucuronide + H2O => D-glucuronate + Galantamine  (cytosol)
   Genes: 1005562.3.1902_56.peg

92. Gemfibrozil 1-O-Beta-Glucuronide beta-glucuronidase
   Gemfibrozil 1-O-Beta-Glucuronide + H2O => D-glucuronate + Gemfibrozil + H+  (cytosol)
   Genes: 1005562.3.1902_56.peg

93. M3 Glucuronide beta-glucuronidase
   M3 Glucuronide + H2O => D-glucuronate + Gemfibrozil M3 (Benzoic Acid Metabolite) + H+  (cytosol)
   Genes: 1005562.3.1902_56.peg

94. M2 Glucuronide beta-glucuronidase
   M2 Glucuronide + H2O => D-glucuronate + Gemfibrozil M2 (Benzyl Alcohol Metabolite) + H+  (cytosol)
   Genes: 1005562.3.1902_56.peg

95. M1 Glucuronide beta-glucuronidase
   M1 Glucuronide + H2O => D-glucuronate + Gemfibrozil M1 (4-Ring Hydroxylated Metabolite) + H+  (cytosol)
   Genes: 1005562.3.1902_56.peg

96. glucuronide-thiomethyl-acetaminophen conjugate beta-glucuronidase
   glucuronide-thiomethyl-acetaminophen conjugate + H2O => D-glucuronate + thiomethyl-conjugate-acetaminophen  (cytosol)
   Genes: 1005562.3.1902_56.peg

97. H+/K+ Gastric/Non-Gastric P-ATPase And ABC ATPase, periplasmatic, EC 3.6.3.10, 3.6.3.12
   ATP [cytosol] + H2O [cytosol] + potassium [periplasm] => ADP [cytosol] + H+ [periplasm] + potassium [cytosol] + phosphate [cytosol]

98. Hesperetin 3 7-Diglucuronide beta-glucuronidase
   H2O + Hesperetin 3,7-Diglucuronide => D-glucuronate + Hesperetin 7-O-Glucuronide (Aglycone Of Hesperidin)  (cytosol)
   Genes: 1005562.3.1902_56.peg

99. Hesperetin 7-O-Glucuronide (Aglycone Of Hesperidin) beta-glucuronidase
   H2O + Hesperetin 7-O-Glucuronide (Aglycone Of Hesperidin) => D-glucuronate + Hesperetin  (cytosol)
   Genes: 1005562.3.1902_56.peg

100. Hesperetin 3 7-Diglucuronide beta-glucuronidase
   H2O + Hesperetin 3,7-Diglucuronide => D-glucuronate + Hesperetin 3-O-Glucuronide (Aglycone Of Hesperidin)  (cytosol)
   Genes: 1005562.3.1902_56.peg

101. Hesperetin 3-O-Glucuronide (Aglycone Of Hesperidin) beta-glucuronidase
   H2O + Hesperetin 3-O-Glucuronide (Aglycone Of Hesperidin) => D-glucuronate + Hesperetin  (cytosol)
   Genes: 1005562.3.1902_56.peg

102. Hesperetin 3-O-Glucuronide 7-Sulfate beta-glucuronidase
   H2O + Hesperetin 3-O-Glucuronide 7-Sulfate => D-glucuronate + H+ + Hesperetin 7-O-Sulfate  (cytosol)
   Genes: 1005562.3.1902_56.peg

103. Hesperetin 7-O-Glucuronide 3-Sulfate beta-glucuronidase
   H2O + Hesperetin 7-O-Glucuronide 3-Sulfate => D-glucuronate + H+ + Hesperetin 3-O-Sulfate  (cytosol)
   Genes: 1005562.3.1902_56.peg

104. ibuprofen acyl glucuronide beta-glucuronidase
   H2O + ibuprofen acyl glucuronide => D-glucuronate + H+ + ibuprofen-S  (cytosol)
   Genes: 1005562.3.1902_56.peg

105. Indomethacin Glucuronide beta-glucuronidase
   H2O + Indomethacin Glucuronide => D-glucuronate + H+ + Indomethacin  (cytosol)
   Genes: 1005562.3.1902_56.peg

106. Indanyl Glucuronide M1 beta-glucuronidase
   H2O + Indanyl Glucuronide M1 => D-glucuronate + H+ + Indinavir  (cytosol)
   Genes: 1005562.3.1902_56.peg

107. 5-aminosalicylic acid acetylation
   Acetyl-CoA + Isoniazid <=> N-Acetylisoniazid + CoA  (cytosol)
   Genes: 1005562.3.1745_48.peg

108. Isosorbide 5-Mononitrate 2-Beta-D-Glucuronide beta-glucuronidase
   H2O + Isosorbide 5-Mononitrate 2-Beta-D-Glucuronide => D-glucuronate + Isosorbide 5-Mononitrate  (cytosol)
   Genes: 1005562.3.1902_56.peg

109. Ketoprofen Glucuronide beta-glucuronidase
   H2O + Ketoprofen Glucuronide => D-glucuronate + H+ + Ketoprofen (2-(3-Benzoylphenyl)Propionic Acid)  (cytosol)
   Genes: 1005562.3.1902_56.peg

110. Losartan-N1-glucuronide beta-glucuronidase
   H2O + Losartan-N1-glucuronide => D-glucuronate + H+ + Losartan  (cytosol)
   Genes: 1005562.3.1902_56.peg

111. Losartan-M4 (glucuronide derivative) beta-glucuronidase
   H2O + Losartan-M4 (glucuronide derivative) => D-glucuronate + H+ + Losartan-E3174/ losartan-M6  (cytosol)
   Genes: 1005562.3.1902_56.peg

112. Losartan-N2-glucuronide / Losartan-M7 beta-glucuronidase
   H2O + Losartan-N2-glucuronide / Losartan-M7 => D-glucuronate + H+ + Losartan  (cytosol)
   Genes: 1005562.3.1902_56.peg

113. Midazolam-glucuronide beta-glucuronidase
   H2O + Midazolam-Glucuronide => D-glucuronate + H+ + Midazolam  (cytosol)
   Genes: 1005562.3.1902_56.peg

114. Midazolam Glucuronide beta-glucuronidase
   H2O + Midazolam Glucuronide => D-glucuronate + Midazolam  (cytosol)
   Genes: 1005562.3.1902_56.peg

115. Misonidazole Glucuronide beta-glucuronidase
   H2O + Misonidazole Glucuronide => D-glucuronate + Misonidazole  (cytosol)
   Genes: 1005562.3.1902_56.peg

116. Morphine 3-Glucuronide beta-glucuronidase
   H2O + Morphine 3-Glucuronide => D-glucuronate + H+ + Morphine  (cytosol)
   Genes: 1005562.3.1902_56.peg

117. Morphine 6-Glucuronide beta-glucuronidase
   H2O + Morphine 6-Glucuronide => D-glucuronate + H+ + Morphine  (cytosol)
   Genes: 1005562.3.1902_56.peg

118. Metronidazole Beta-D-Glucuronide beta-glucuronidase
   H2O + Metronidazole Beta-D-Glucuronide => D-glucuronate + Metronidazole  (cytosol)
   Genes: 1005562.3.1902_56.peg

119. Nisoldipine (M5) Glucuronide beta-glucuronidase
   H2O + Nisoldipine (M5) Glucuronide => D-glucuronate + H+ + Nisoldipine (M5)  (cytosol)
   Genes: 1005562.3.1902_56.peg

120. Norverapamil Glucuronide beta-glucuronidase
   H2O + H+ + Norverapamil Glucuronide => D-glucuronate + Norverapamil  (cytosol)
   Genes: 1005562.3.1902_56.peg

121. beta-glucuronidase reaction product export Norverapamil, periplasmatic
   Norverapamil [cytosol] => Norverapamil [periplasm]

122. Nitrazepam Microbiota nitroreduction, periplasmatic
   3 H+ [periplasm] + 3 NADPH [cytosol] + Nitrazepam, Benzalin, Neozepam [periplasm] <=> 7-Amino Nitrozepam [periplasm] + 2 H2O [periplasm] + 3 NADP+ [cytosol]

123. N-Hydroxylated Phenacetin Glucuronide beta-glucuronidase
   N-Hydroxylated Phenacetin Glucuronide + H2O => N-Hydroxylated Phenacetin + D-glucuronate  (cytosol)
   Genes: 1005562.3.1902_56.peg

124. O-Desmethylepigalantamine Glucuronide beta-glucuronidase
   H2O + O-Desmethylepigalantamine Glucuronide => D-glucuronate + O-Desmethylepigalantamine  (cytosol)
   Genes: 1005562.3.1902_56.peg

125. O-Desmethylgalantamine Glucuronide beta-glucuronidase
   H2O + O-Desmethylgalantamine Glucuronide => D-glucuronate + O-Desmethylgalantamine  (cytosol)
   Genes: 1005562.3.1902_56.peg

126. Etravarine Monohydroxylated Glucuronide (M7) beta-glucuronidase
   H2O + Etravarine Monohydroxylated Glucuronide (M7) => D-glucuronate + H+ + Etravarine Monohydroxylated (M1, M2, M3)  (cytosol)
   Genes: 1005562.3.1902_56.peg

127. Phenobarbital O-Glucuronide beta-glucuronidase
   H2O + Phenobarbital O-Glucuronide => D-glucuronate + P-Hydroxyphenobarbital  (cytosol)
   Genes: 1005562.3.1902_56.peg

128. 3-(3-Hydroxyphenyl)Propionate Glucuronide beta-glucuronidase
   H2O + 3-(3-Hydroxyphenyl)Propionate Glucuronide => D-glucuronate + p-hydroxyphenylpropionic acid  (cytosol)
   Genes: 1005562.3.1902_56.peg

129. Phenacetin Glucuronide beta-glucuronidase
   H2O + Phenacetin Glucuronide => N-Hydroxylated Phenacetin + D-glucuronate  (cytosol)
   Genes: 1005562.3.1902_56.peg

130. Probenecid Acyl Beta-D-Glucuronide beta-glucuronidase
   H2O + Probenecid Acyl Beta-D-Glucuronide => D-glucuronate + H+ + Probenecid  (cytosol)
   Genes: 1005562.3.1902_56.peg

131. Prontosil Glucuronide beta-glucuronidase
   H2O + Prontosil Glucuronide => D-glucuronate + Prontosil  (cytosol)
   Genes: 1005562.3.1902_56.peg

132. Propranolol Glucuronide beta-glucuronidase
   H2O + Propranolol Glucuronide => D-glucuronate + Propranolol  (cytosol)
   Genes: 1005562.3.1902_56.peg

133. Paroxetine Mii Glucuronide beta-glucuronidase
   H2O + Paroxetine Mii Glucuronide => D-glucuronate + H+ + Paroxetine Mii  (cytosol)
   Genes: 1005562.3.1902_56.peg

134. Paroxetine Mi Glucuronide beta-glucuronidase
   H2O + Paroxetine Mi Glucuronide => D-glucuronate + H+ + Paroxetine Mi  (cytosol)
   Genes: 1005562.3.1902_56.peg

135. pitavastatin-glucuronide beta-glucuronidase
   2 H2O + pitavastatin-glucuronide => 2 D-glucuronate + 2 H+ + pitavastatin  (cytosol)
   Genes: 1005562.3.1902_56.peg

136. pravastatin glucuronide beta-glucuronidase
   H2O + pravastatin glucuronide => D-glucuronate + pravastatin  (cytosol)
   Genes: 1005562.3.1902_56.peg

137. Lactam N-Glucuronide Of R406 beta-glucuronidase
   H2O + Lactam N-Glucuronide Of R406 => D-glucuronate + H+ + R406  (cytosol)
   Genes: 1005562.3.1902_56.peg

138. Glucuronide R529 beta-glucuronidase
   H2O + Glucuronide R529 => D-glucuronate + H+ + R529  (cytosol)
   Genes: 1005562.3.1902_56.peg

139. Regorafenib-glucuronide beta-glucuronidase
   H2O + regorafenib-N-ß-glucuronide => D-glucuronate + H+ + Regorafenib  (cytosol)
   Genes: 1005562.3.1902_56.peg

140. Repaglinide Acyl-Beta-D-Glucuronide beta-glucuronidase
   H2O + Repaglinide Acyl-Beta-D-Glucuronide => D-glucuronate + H+ + Repaglinide  (cytosol)
   Genes: 1005562.3.1902_56.peg

141. SKF 104557 Carbamyl Glucuronide beta-glucuronidase
   H2O + SKF 104557 Carbamyl Glucuronide => CO2 + D-glucuronate + H+ + SKF 104557 (N-Despropyl Ropinirole)  (cytosol)
   Genes: 1005562.3.1902_56.peg

142. SKF 96990 Glucuronide beta-glucuronidase
   H2O + SKF 96990 Glucuronide => D-glucuronate + SKF 96990  (cytosol)
   Genes: 1005562.3.1902_56.peg

143. SKF 89124 Glucuronide beta-glucuronidase
   H2O + SKF 89124 Glucuronide => D-glucuronate + Hydroxy Ropinirole  (cytosol)
   Genes: 1005562.3.1902_56.peg

144. rosuvastatin-glucuronide beta-glucuronidase
   2 H2O + rosuvastatin-glucuronide => 2 D-glucuronate + 2 H+ + rosuvastatin  (cytosol)
   Genes: 1005562.3.1902_56.peg

145. R-6-Hydroxywarfarin Glucuronate beta-glucuronidase
   R-6-Hydroxywarfarin Glucuronate + H2O => R-6-Hydroxywarfarin + D-glucuronate + 2 H+  (cytosol)
   Genes: 1005562.3.1902_56.peg

146. R-7-Hydroxy Warfarin Glucuronate beta-glucuronidase
   R-7-Hydroxy Warfarin Glucuronate + H2O => R-7-Hydroxywarfarin + D-glucuronate + 2 H+  (cytosol)
   Genes: 1005562.3.1902_56.peg

147. R-8-Hydroxywarfarin Glucuronate beta-glucuronidase
   R-8-Hydroxywarfarin Glucuronate + H2O => R-8-Hydroxywarfarin + D-glucuronate + 2 H+  (cytosol)
   Genes: 1005562.3.1902_56.peg

148. SCH 488128 beta-glucuronidase
   H2O + SCH 488128 => Ezetimibe + D-glucuronate  (cytosol)
   Genes: 1005562.3.1902_56.peg

149. SCH 57871 Glucuronide beta-glucuronidase
   H2O + SCH 57871 Glucuronide => D-glucuronate + SCH 57871  (cytosol)
   Genes: 1005562.3.1902_56.peg

150. Selenate reductase (2-demethylmenaquinone), periplasmatic
   2-Demethylmenaquinol 8 [cytosol] + selenate [periplasm] => 2-Demethylmenaquinone 8 [cytosol] + H2O [periplasm] + selenite [periplasm]

151. Selenate reductase (Menaquinol), periplasmatic
   Menaquinol 8 [cytosol] + selenate [periplasm] => H2O [periplasm] + Menaquinone 8 [cytosol] + selenite [periplasm]

152. Nw 1689 Acyl Glucuronide beta-glucuronidase
   H2O + Nw 1689 Acyl Glucuronide => D-glucuronate + H+ + Nw 1689 (N-Dealkylated Safinamide)  (cytosol)
   Genes: 1005562.3.1902_56.peg

153. Sulfathiazole Glucuronide beta-glucuronidase
   H2O + Sulfathiazole Glucuronide => D-glucuronate + Sulfathiazole  (cytosol)
   Genes: 1005562.3.1902_56.peg

154. simvastatin-acyl-glucuronide beta-glucuronidase
   H2O + simvastatin-acyl-glucuronide => D-glucuronate + H+ + simvastatin dihydroxy acid form  (cytosol)
   Genes: 1005562.3.1902_56.peg

155. 2-Sulfamoylacetylphenol Glucuronide beta-glucuronidase
   H2O + 2-Sulfamoylacetylphenol Glucuronide => D-glucuronate + H+ + 2-Sulfamoylacetylphenol  (cytosol)
   Genes: 1005562.3.1902_56.peg

156. SN38 glucuronide beta-glucuronidase
   H2O + SN38 glucuronide => D-glucuronate + H+ + SN-38  (cytosol)
   Genes: 1005562.3.1902_56.peg

157. Sulfinpyrazone Glucuronide beta-glucuronidase
   H2O + Sulfinpyrazone Glucuronide => D-glucuronate + Sulfinpyrazone  (cytosol)
   Genes: 1005562.3.1902_56.peg

158. Sulfinpyrazone Sulfone Glucuronide beta-glucuronidase
   H2O + Sulfinpyrazone Sulfone Glucuronide => D-glucuronate + Sulfinpyrazone Sulfone  (cytosol)
   Genes: 1005562.3.1902_56.peg

159. Sitagliptin M3 (Ether Glucuronide Conjugate Of A Hydroxylated Derivative) beta-glucuronidase
   H2O + Sitagliptin M3 (Ether Glucuronide Conjugate Of A Hydroxylated Derivative) => D-glucuronate + Sitagliptin  (cytosol)
   Genes: 1005562.3.1902_56.peg

160. Sitagliptin M4 (N-Carbomyl Glucuronide Conjugate) beta-glucuronidase
   H2O + H+ + Sitagliptin M4 (N-Carbomyl Glucuronide Conjugate) => CO2 + D-glucuronate + Sitagliptin  (cytosol)
   Genes: 1005562.3.1902_56.peg

161. S-4-Hydroxywarfarin Glucuronate beta-glucuronidase
   S-4-Hydroxywarfarin Glucuronate + H2O => S-4-Hydroxywarfarin + D-glucuronate + 2 H+  (cytosol)
   Genes: 1005562.3.1902_56.peg

162. S-6-Hydroxywarfarin Glucuronate beta-glucuronidase
   S-6-Hydroxywarfarin Glucuronate + H2O => S-6-Hydroxywarfarin + D-glucuronate + 2 H+  (cytosol)
   Genes: 1005562.3.1902_56.peg

163. N-(2-Methyl-3-Chlorophenyl)-Anthranilic Acid beta-glucuronidase
   H2O + N-(2-Methyl-3-Chlorophenyl)-Anthranilic Acid => D-glucuronate + H+ + Tolfenamic Acid  (cytosol)
   Genes: 1005562.3.1902_56.peg

164. Troglitazone Glucuronide beta-glucuronidase
   H2O + Troglitazone Glucuronide => D-glucuronate + Troglitazone  (cytosol)
   Genes: 1005562.3.1902_56.peg

165. NAD(P) transhydrogenase, periplasmatic, EC 1.6.1.1
   2 H+ [periplasm] + NADH [cytosol] + NADP+ [cytosol] => 2 H+ [cytosol] + NAD+ [cytosol] + NADPH [cytosol]

166. N-(2-Hydroxymethyl-3-Chlorophenyl)-Anthranilic Acid beta-glucuronidase
   H2O + N-(2-Hydroxymethyl-3-Chlorophenyl)-Anthranilic Acid => D-glucuronate + H+ + Tolfenamic Acid 2  (cytosol)
   Genes: 1005562.3.1902_56.peg

167. N-(2-Hydroxymethyl-3-Chloro-4-Hydroxyphenyl)-Anthranilic Acid beta-glucuronidase
   H2O + N-(2-Hydroxymethyl-3-Chloro-4-Hydroxyphenyl)-Anthranilic Acid => D-glucuronate + H+ + Tolfenamic Acid 2A  (cytosol)
   Genes: 1005562.3.1902_56.peg

168. N-(2-Formyl-3-Chlorophenyl) Anthranilic Acid beta-glucuronidase
   H2O + N-(2-Formyl-3-Chlorophenyl) Anthranilic Acid => D-glucuronate + H+ + Tolfenamic Acid 3  (cytosol)
   Genes: 1005562.3.1902_56.peg

169. Tolfenamic Acid M4A beta-glucuronidase
   H2O + Tolfenamic Acid M4A => D-glucuronate + H+ + Tolfenamic Acid 1A  (cytosol)
   Genes: 1005562.3.1902_56.peg

170. N-(2-Methyl-3- Chloro-4-Hydroxyphenyl)-Anthranilic Acid beta-glucuronidase
   H2O + N-(2-Methyl-3- Chloro-4-Hydroxyphenyl)-Anthranilic Acid => D-glucuronate + H+ + Tolfenamic Acid 1A  (cytosol)
   Genes: 1005562.3.1902_56.peg

171. Tolfenamic Acid M5A beta-glucuronidase
   H2O + Tolfenamic Acid M5A => D-glucuronate + Tolfenamic Acid 1B  (cytosol)
   Genes: 1005562.3.1902_56.peg

172. Tolfenamic Acid M5B beta-glucuronidase
   H2O + Tolfenamic Acid M5B => D-glucuronate + N-(2-Methyl-3-Chloro-5-Hydroxyphenyl)-Anthranilic Acid  (cytosol)
   Genes: 1005562.3.1902_56.peg

173. N-(2-Methyl-3-Chloro-5-Hydroxyphenyl)-Anthranilic Acid beta-glucuronidase
   H2O + N-(2-Methyl-3-Chloro-5-Hydroxyphenyl)-Anthranilic Acid => D-glucuronate + H+ + Tolfenamic Acid 1B  (cytosol)
   Genes: 1005562.3.1902_56.peg

174. N-(2-Carboxy-3-Chlorophenyl)-Anthranilic Acid beta-glucuronidase
   H2O + N-(2-Carboxy-3-Chlorophenyl)-Anthranilic Acid => D-glucuronate + H+ + Tolfenamic Acid 4  (cytosol)
   Genes: 1005562.3.1902_56.peg

175. N-(2-Methyl-3-Chloro-4-Metoxyphenyl)-Anthranilic Acid beta-glucuronidase
   H2O + N-(2-Methyl-3-Chloro-4-Metoxyphenyl)-Anthranilic Acid => D-glucuronate + H+ + Tolfenamic Acid 1X  (cytosol)
   Genes: 1005562.3.1902_56.peg

176. Telmisartan Glucuronide beta-glucuronidase
   H2O + Telmisartan Glucuronide => D-glucuronate + H+ + Telmisartan  (cytosol)
   Genes: 1005562.3.1902_56.peg

177. Tolcapone N-Acetyl Amino Glucuronide beta-glucuronidase
   H2O + Tolcapone N-Acetyl Amino Glucuronide => D-glucuronate + Tolcapone N-Acetyl Amino Metabolite  (cytosol)
   Genes: 1005562.3.1902_56.peg

178. Tolcapone Amine Glucuronide beta-glucuronidase
   H2O + Tolcapone Amine Glucuronide => D-glucuronate + Tolcapone Amine Derivative  (cytosol)
   Genes: 1005562.3.1902_56.peg

179. Tolcapone 3-Beta-D-Glucuronide beta-glucuronidase
   H2O + Tolcapone 3-Beta-D-Glucuronide => D-glucuronate + Tolcapone  (cytosol)
   Genes: 1005562.3.1902_56.peg

180. Tempol 1-O-Glucuronide And 4-O-Glucoside beta-glucuronidase
   H2O + Tempol 1-O-Glucuronide And 4-O-Glucoside => D-glucuronate + H+ + Tempol 4-O-Glucoside  (cytosol)
   Genes: 1005562.3.1902_56.peg

181. Tempol 4-O-Glucuronide beta-glucuronidase
   H2O + Tempol 4-O-Glucuronide => D-glucuronate + H+ + Tempol Hydroxylamine  (cytosol)
   Genes: 1005562.3.1902_56.peg

182. thiomethyl-sulphoxide-acetaminophen-glucuronide beta-glucuronidase
   H2O + thiomethyl-sulphoxide-acetaminophen-glucuronide => D-glucuronate + thiomethyl-sulphoxide-conjugate-acetaminophen  (cytosol)
   Genes: 1005562.3.1902_56.peg

183. Eltrombopag M3 (Glucuronide Conjugate) beta-glucuronidase
   2 S-Adenosyl-L-homocysteine + Eltrombopag M3 (Glucuronide Conjugate) + 4 H+ + 2 NADH => 2 S-Adenosyl-L-methionine + D-glucuronate + 2 NAD+ + Sb-611855 (Intermediate Of M3)  (cytosol)
   Genes: 1005562.3.1902_56.peg

184. glucuronide-conjugate of 3-methoxy-acetaminophen beta-glucuronidase
   S-Adenosyl-L-methionine + glucuronide-conjugate of 3-methoxy-acetaminophen + H2O => 3-methoxy-acetaminophen + S-Adenosyl-L-homocysteine + D-glucuronate + H+  (cytosol)
   Genes: 1005562.3.1902_56.peg

Genes: 1005562.3.1902_56.peg, 1005562.3.1745_48.peg, 1005562.3.359.peg